Murein Recycling in Lactobacillus vaginalis DSM 5837 ATCC 49540
Subsystem of EMBL GEMs Lactobacillus vaginalis DSM 5837 ATCC 49540, a genome-scale metabolic model of Lactobacillus vaginalis DSM 5837 ATCC 49540. It holds 3 reactions.
The model file names no subsystems; reactions are grouped by the subsystem or pathway that their identifiers have in BiGG, VMH, KEGG or MetaCyc, so a group may be only a fragment of its pathway.

1. Murein lytic transglycosylase (murein4p3p) (periplasm)
   Two linked disacharide tetrapeptide and tripeptide murein units (uncrosslinked, middle of chain) -> N-Acetyl-D-glucosamine(anhydrous)N-Acetylmuramyl-tripeptide + N-Acetyl-D-glucosamine(anhydrous)N-Acetylmuramyl-tetrapeptide  (periplasm)

2. N-Acetyl-D-glucosamine(anhydrous)N-Acetylmuramyl-tripeptide amidase (periplasm)
   N-Acetyl-D-glucosamine(anhydrous)N-Acetylmuramyl-tripeptide + H2O -> L-alanine-D-glutamate-meso-2,6-diaminoheptanedioate + N-Acetyl-D-glucosamine(anhydrous)N-Acetylmuramic acid  (periplasm)

3. N-Acetyl-D-glucosamine(anhydrous)N-Acetylmuramyl-tetrapeptide amidase (periplasm)
   N-Acetyl-D-glucosamine(anhydrous)N-Acetylmuramyl-tetrapeptide + H2O -> L-alanine-D-glutamate-meso-2,6-diaminoheptanedioate-D-alanine + N-Acetyl-D-glucosamine(anhydrous)N-Acetylmuramic acid  (periplasm)